One subsystem of pcSecKmarx_NG (edkerk/pcSecYeastSpecies), a genome-scale metabolic model of an organism or community that the file does not name: 21501 reactions and 269 genes (part 60 of 104).
The model file names no subsystems; reactions are grouped by the subsystem or pathway that their identifiers have in BiGG, VMH, KEGG or MetaCyc, so a group may be only a fragment of its pathway.

reaction | equation | compartment | EC | gene rule | PMID
r_1342_1_complex_formation | KLMA_50040_folding [cell envelope] -> r 1342 1 complex [cytoplasm] | several | - | - | -
r_1345_1_complex_formation | KLMA_50040_folding [cell envelope] -> r 1345 1 complex [cytoplasm] | several | - | - | -
r_1346_1_fwd_complex_formation | KLMA_50040_folding [cell envelope] -> r 1346 1 fwd complex [cytoplasm] | several | - | - | -
r_1346_1_rvs_complex_formation | KLMA_50040_folding [cell envelope] -> r 1346 1 rvs complex [cytoplasm] | several | - | - | -
r_1354_1_complex_formation | KLMA_50040_folding [cell envelope] -> r 1354 1 complex [cytoplasm] | several | - | - | -
r_1356_1_complex_formation | KLMA_50040_folding [cell envelope] -> r 1356 1 complex [cytoplasm] | several | - | - | -
r_1357_1_complex_formation | KLMA_50040_folding [cell envelope] -> r 1357 1 complex [cytoplasm] | several | - | - | -
r_1359_1_complex_formation | KLMA_50040_folding [cell envelope] -> r 1359 1 complex [cytoplasm] | several | - | - | -
r_1361_1_complex_formation | KLMA_50040_folding [cell envelope] -> r 1361 1 complex [cytoplasm] | several | - | - | -
r_1362_1_complex_formation | KLMA_50040_folding [cell envelope] -> r 1362 1 complex [cytoplasm] | several | - | - | -
r_1363_1_complex_formation | KLMA_50040_folding [cell envelope] -> r 1363 1 complex [cytoplasm] | several | - | - | -
r_1364_1_complex_formation | KLMA_50040_folding [cell envelope] -> r 1364 1 complex [cytoplasm] | several | - | - | -
r_1365_1_complex_formation | KLMA_50040_folding [cell envelope] -> r 1365 1 complex [cytoplasm] | several | - | - | -
r_1367_1_complex_formation | KLMA_50040_folding [cell envelope] -> r 1367 1 complex [cytoplasm] | several | - | - | -
r_1368_1_complex_formation | KLMA_50040_folding [cell envelope] -> r 1368 1 complex [cytoplasm] | several | - | - | -
r_1369_1_complex_formation | KLMA_50040_folding [cell envelope] -> r 1369 1 complex [cytoplasm] | several | - | - | -
r_1370_1_complex_formation | KLMA_50040_folding [cell envelope] -> r 1370 1 complex [cytoplasm] | several | - | - | -
r_1371_1_complex_formation | KLMA_50040_folding [cell envelope] -> r 1371 1 complex [cytoplasm] | several | - | - | -
r_1373_1_complex_formation | KLMA_50040_folding [cell envelope] -> r 1373 1 complex [cytoplasm] | several | - | - | -
r_1374_1_complex_formation | KLMA_50040_folding [cell envelope] -> r 1374 1 complex [cytoplasm] | several | - | - | -
r_1375_1_complex_formation | KLMA_50040_folding [cell envelope] -> r 1375 1 complex [cytoplasm] | several | - | - | -
r_1376_1_complex_formation | KLMA_50040_folding [cell envelope] -> r 1376 1 complex [cytoplasm] | several | - | - | -
r_1377_1_complex_formation | KLMA_50040_folding [cell envelope] -> r 1377 1 complex [cytoplasm] | several | - | - | -
r_1378_1_complex_formation | KLMA_50040_folding [cell envelope] -> r 1378 1 complex [cytoplasm] | several | - | - | -
r_1379_1_complex_formation | KLMA_50040_folding [cell envelope] -> r 1379 1 complex [cytoplasm] | several | - | - | -
r_1401_1_complex_formation | KLMA_50040_folding [cell envelope] -> r 1401 1 complex [cytoplasm] | several | - | - | -
r_1402_1_complex_formation | KLMA_50040_folding [cell envelope] -> r 1402 1 complex [cytoplasm] | several | - | - | -
r_1403_1_complex_formation | KLMA_50040_folding [cell envelope] -> r 1403 1 complex [cytoplasm] | several | - | - | -
r_1559_1_complex_formation | KLMA_50040_folding [cell envelope] -> r 1559 1 complex [cytoplasm] | several | - | - | -
r_1560_1_complex_formation | KLMA_50040_folding [cell envelope] -> r 1560 1 complex [cytoplasm] | several | - | - | -
KLMA_50049_Post_translation_PSTA_sec_BIP_NEFS_complex | 15 ATP [cytoplasm] + 15 H2O [cytoplasm] + KLMA 50049 translocate 3 [cytoplasm] -> 15 H+ [cytoplasm] + 15 ADP [cytoplasm] + 15 phosphate [cytoplasm] + KLMA_50049 [endoplasmic reticulum] | several | - | - | -
KLMA_50049_Survaliancecplx formation of misfoled protein_Yos9p_Hrd1p_Hrd3p | 8 Ubiquitin for Transfer [cytoplasm] + KLMA_50049_misf_G5 [endoplasmic reticulum] -> 8 Ubiquitin [cytoplasm] + KLMA 50049 misf G6 [cytoplasm] | several | - | - | -
KLMA 50049 mature LDSV Arf1p Sec3p Sec5p Sec6p Sec8p Sec10p Sec15p Exo70p Exo84p Sec4p Chc1p Clc1p | H2O [cytoplasm] + GTP [cytoplasm] + KLMA 50049 mature[Golgi] [Golgi] -> H+ [cytoplasm] + phosphate [cytoplasm] + GDP [cytoplasm] + KLMA_50049_folding [cell envelope] | several | - | - | -
r_1394_8_fwd_complex_formation | KLMA_50049_folding [cell envelope] -> r 1394 8 fwd complex [cytoplasm] | several | - | - | -
r_1394_8_rvs_complex_formation | KLMA_50049_folding [cell envelope] -> r 1394 8 rvs complex [cytoplasm] | several | - | - | -
r_1396_4_complex_formation | KLMA_50049_folding [cell envelope] -> r 1396 4 complex [cytoplasm] | several | - | - | -
r_1404_4_complex_formation | KLMA_50049_folding [cell envelope] -> r 1404 4 complex [cytoplasm] | several | - | - | -
Importing KLMA_50050 into m | KLMA 50050 peptide [cytoplasm] -> KLMA 50050 peptide [mitochondrion] | several | - | - | -
export KLMA_50050 subunit from m | KLMA 50050 subunit [mitochondrion] -> KLMA 50050 subunit [cytoplasm] | several | - | - | -
KLMA_50065 Signal peptidase | H2O [cytoplasm] + KLMA 50065 translocate 3 [cytoplasm] -> KLMA_50065 [endoplasmic reticulum] + KLMA_50065_sp [endoplasmic reticulum] | several | - | - | -
KLMA_50065_export sp to cytosol | KLMA_50065_sp [endoplasmic reticulum] -> KLMA 50065 sp [cytoplasm] | several | - | - | -
KLMA_50065_Survaliancecplx formation of misfoled protein_Yos9p_Hrd1p_Hrd3p | 8 Ubiquitin for Transfer [cytoplasm] + KLMA_50065_misf_G5 [endoplasmic reticulum] -> 8 Ubiquitin [cytoplasm] + KLMA 50065 misf G6 [cytoplasm] | several | - | - | -
KLMA 50065 mature LDSV Arf1p Sec3p Sec5p Sec6p Sec8p Sec10p Sec15p Exo70p Exo84p Sec4p Chc1p Clc1p | H2O [cytoplasm] + GTP [cytoplasm] + KLMA 50065 mature[Golgi] [Golgi] -> H+ [cytoplasm] + phosphate [cytoplasm] + GDP [cytoplasm] + KLMA_50065_folding [cell envelope] | several | - | - | -
r_1584_5_fwd_complex_formation | KLMA_50065_folding [cell envelope] -> r 1584 5 fwd complex [cytoplasm] | several | - | - | -
r_1584_5_rvs_complex_formation | KLMA_50065_folding [cell envelope] -> r 1584 5 rvs complex [cytoplasm] | several | - | - | -
r_1643_5_fwd_complex_formation | KLMA_50065_folding [cell envelope] -> r 1643 5 fwd complex [cytoplasm] | several | - | - | -
r_1643_5_rvs_complex_formation | KLMA_50065_folding [cell envelope] -> r 1643 5 rvs complex [cytoplasm] | several | - | - | -
KLMA_50071 Signal peptidase | H2O [cytoplasm] + KLMA 50071 translocate 3 [cytoplasm] -> KLMA_50071 [endoplasmic reticulum] + KLMA_50071_sp [endoplasmic reticulum] | several | - | - | -
KLMA_50071_ERNG_NG_OSTC_complex ER N-glycosylation | 3 Glucose(3)Mannose(9)GlucoseNAc(2)-PP-dolichol [endoplasmic reticulum] + KLMA_50071 [endoplasmic reticulum] -> 3 dolichyl phosphate[endoplasmic reticulum] + KLMA_50071_G3M9 [endoplasmic reticulum] | several | - | - | -
KLMA_50071_export sp to cytosol | KLMA_50071_sp [endoplasmic reticulum] -> KLMA 50071 sp [cytoplasm] | several | - | - | -
KLMA 50071 M9 ERADM sec Sbh1p Sss1p Ssh1p Cdc48p Ubx2p Ufd1p Npl4p complex | 8 Ubiquitin for Transfer [cytoplasm] + KLMA_50071_M9_misf_G5 [endoplasmic reticulum] -> 8 Ubiquitin [cytoplasm] + KLMA 50071 M9 misf G6 [cytoplasm] | several | - | - | -
KLMA 50071 M9 ERAD sec Dsk2p Rad23p Png1p Uba1p complex | KLMA 50071 M9 misf G6 [cytoplasm] -> 6 N-acetyl-alpha-D-glucosamine 1-phosphate [cytoplasm] + 21 D-mannose [endoplasmic reticulum] + KLMA 50071 misfolding [cytoplasm] | several | - | - | -
KLMA 50071 M8 GNG M3GNA4G2S2 mature GLER COPI formation Arf1p Gea1p Gea2p Rer1p Erd2p Cop1p Sec26p Sec27p Sec21p Ret2p Sec28p Ret3p | 2 H2O [cytoplasm] + 2 GTP [cytoplasm] + KLMA 50071 M8 GNG M3GNA4G2S2 mature[Golgi] [Golgi] -> 2 H+ [cytoplasm] + 2 phosphate [cytoplasm] + 2 GDP [cytoplasm] + KLMA 50071 M8 GNG M3GNA4G2S2 mature COPI G1 [cytoplasm] | several | - | - | -
KLMA 50071 M8 GNG M3GNA4G2S2 mature GLER COPI uncoating and fission Rer1p Ret2p Cop1p Sec27p Sec21p Bet1p | KLMA 50071 M8 GNG M3GNA4G2S2 mature COPI G1 [cytoplasm] -> KLMA_50071_mature [endoplasmic reticulum] | several | - | - | -
KLMA_50071_M8_GNG_M3GNA4G2S2_mature_GLER3_final demand | KLMA_50071_mature [endoplasmic reticulum] -> KLMA_50071_folding [endoplasmic reticulum membrane] | several | - | - | -
r_0917_complex_formation | KLMA_50071_folding [endoplasmic reticulum membrane] -> r 0917 complex [cytoplasm] | several | - | - | -
r_0918_complex_formation | KLMA_50071_folding [endoplasmic reticulum membrane] -> r 0918 complex [cytoplasm] | several | - | - | -
KLMA_50073_Post_translation_PSTA_sec_BIP_NEFS_complex | 8 ATP [cytoplasm] + 8 H2O [cytoplasm] + KLMA 50073 translocate 3 [cytoplasm] -> 8 H+ [cytoplasm] + 8 ADP [cytoplasm] + 8 phosphate [cytoplasm] + KLMA_50073 [endoplasmic reticulum] | several | - | - | -
KLMA_50073_ERADM_sec_Sbh1p_Sss1p_Ssh1p_Cdc48p_Ubx2p_Ufd1p_Npl4p_complex | 8 Ubiquitin for Transfer [cytoplasm] + KLMA_50073_misf_G5 [endoplasmic reticulum] -> 8 Ubiquitin [cytoplasm] + KLMA 50073 misf G6 [cytoplasm] | several | - | - | -
KLMA 50073 mature GLER COPI formation Arf1p Gea1p Gea2p Rer1p Erd2p Cop1p Sec26p Sec27p Sec21p Ret2p Sec28p Ret3p | 2 H2O [cytoplasm] + 2 GTP [cytoplasm] + KLMA 50073 mature[Golgi] [Golgi] -> 2 H+ [cytoplasm] + 2 phosphate [cytoplasm] + 2 GDP [cytoplasm] + KLMA 50073 mature COPI G1 [cytoplasm] | several | - | - | -
KLMA 50073 mature GLER COPI uncoating and fission Rer1p Ret2p Cop1p Sec27p Sec21p Bet1p | KLMA 50073 mature COPI G1 [cytoplasm] -> KLMA_50073_mature [endoplasmic reticulum] | several | - | - | -
KLMA_50073_mature_GLER3_final demand | KLMA_50073_mature [endoplasmic reticulum] -> KLMA_50073_folding [endoplasmic reticulum membrane] | several | - | - | -
r_0398_complex_formation | KLMA_50073_folding [endoplasmic reticulum membrane] -> r 0398 complex [cytoplasm] | several | - | - | -
KLMA_50087_Post_translation_PSTA_sec_BIP_NEFS_complex | 12 ATP [cytoplasm] + 12 H2O [cytoplasm] + KLMA 50087 translocate 3 [cytoplasm] -> 12 H+ [cytoplasm] + 12 ADP [cytoplasm] + 12 phosphate [cytoplasm] + KLMA_50087 [endoplasmic reticulum] | several | - | - | -
KLMA_50087_ERADM_sec_Sbh1p_Sss1p_Ssh1p_Cdc48p_Ubx2p_Ufd1p_Npl4p_complex | 8 Ubiquitin for Transfer [cytoplasm] + KLMA_50087_misf_G5 [endoplasmic reticulum] -> 8 Ubiquitin [cytoplasm] + KLMA 50087 misf G6 [cytoplasm] | several | - | - | -
KLMA 50087 mature GLER COPI formation Arf1p Gea1p Gea2p Rer1p Erd2p Cop1p Sec26p Sec27p Sec21p Ret2p Sec28p Ret3p | 2 H2O [cytoplasm] + 2 GTP [cytoplasm] + KLMA 50087 mature[Golgi] [Golgi] -> 2 H+ [cytoplasm] + 2 phosphate [cytoplasm] + 2 GDP [cytoplasm] + KLMA 50087 mature COPI G1 [cytoplasm] | several | - | - | -
KLMA 50087 mature GLER COPI uncoating and fission Rer1p Ret2p Cop1p Sec27p Sec21p Bet1p | KLMA 50087 mature COPI G1 [cytoplasm] -> KLMA_50087_mature [endoplasmic reticulum] | several | - | - | -
Importing KLMA_50095 into m | KLMA 50095 peptide [cytoplasm] -> KLMA 50095 peptide [mitochondrion] | several | - | - | -
export KLMA_50095 subunit from m | KLMA 50095 subunit [mitochondrion] -> KLMA 50095 subunit [cytoplasm] | several | - | - | -
Importing KLMA_50104 into m | KLMA 50104 peptide [cytoplasm] -> KLMA 50104 peptide [mitochondrion] | several | - | - | -
export KLMA_50104 subunit from m | KLMA 50104 subunit [mitochondrion] -> KLMA 50104 subunit [cytoplasm] | several | - | - | -
KLMA_50112_Post_translation_PSTA_sec_BIP_NEFS_complex | 3 ATP [cytoplasm] + 3 H2O [cytoplasm] + KLMA 50112 translocate 3 [cytoplasm] -> 3 H+ [cytoplasm] + 3 ADP [cytoplasm] + 3 phosphate [cytoplasm] + KLMA_50112 [endoplasmic reticulum] | several | - | - | -
KLMA_50112_Survaliancecplx formation of misfoled protein_Yos9p_Hrd1p_Hrd3p | 8 Ubiquitin for Transfer [cytoplasm] + KLMA_50112_misf_G5 [endoplasmic reticulum] -> 8 Ubiquitin [cytoplasm] + KLMA 50112 misf G6 [cytoplasm] | several | - | - | -
KLMA 50112 mature LDSV Arf1p Sec3p Sec5p Sec6p Sec8p Sec10p Sec15p Exo70p Exo84p Sec4p Chc1p Clc1p | H2O [cytoplasm] + GTP [cytoplasm] + KLMA 50112 mature[Golgi] [Golgi] -> H+ [cytoplasm] + phosphate [cytoplasm] + GDP [cytoplasm] + KLMA_50112_folding [cell envelope] | several | - | - | -
r_1567_3_complex_formation | KLMA_50112_folding [cell envelope] -> r 1567 3 complex [cytoplasm] | several | - | - | -
r_1627_3_complex_formation | KLMA_50112_folding [cell envelope] -> r 1627 3 complex [cytoplasm] | several | - | - | -
r_1645_3_complex_formation | KLMA_50112_folding [cell envelope] -> r 1645 3 complex [cytoplasm] | several | - | - | -
r_1652_3_complex_formation | KLMA_50112_folding [cell envelope] -> r 1652 3 complex [cytoplasm] | several | - | - | -
r_1656_3_complex_formation | KLMA_50112_folding [cell envelope] -> r 1656 3 complex [cytoplasm] | several | - | - | -
r_1680_3_complex_formation | KLMA_50112_folding [cell envelope] -> r 1680 3 complex [cytoplasm] | several | - | - | -
KLMA_50118_Post_translation_PSTA_sec_BIP_NEFS_complex | 33 ATP [cytoplasm] + 33 H2O [cytoplasm] + KLMA 50118 translocate 3 [cytoplasm] -> 33 H+ [cytoplasm] + 33 ADP [cytoplasm] + 33 phosphate [cytoplasm] + KLMA_50118 [endoplasmic reticulum] | several | - | - | -
KLMA_50118_Survaliancecplx formation of misfoled protein_Yos9p_Hrd1p_Hrd3p | 8 Ubiquitin for Transfer [cytoplasm] + KLMA_50118_misf_G5 [endoplasmic reticulum] -> 8 Ubiquitin [cytoplasm] + KLMA 50118 misf G6 [cytoplasm] | several | - | - | -
KLMA 50118 mature LDSV Arf1p Sec3p Sec5p Sec6p Sec8p Sec10p Sec15p Exo70p Exo84p Sec4p Chc1p Clc1p | H2O [cytoplasm] + GTP [cytoplasm] + KLMA 50118 mature[Golgi] [Golgi] -> H+ [cytoplasm] + phosphate [cytoplasm] + GDP [cytoplasm] + KLMA_50118_folding [cell envelope] | several | - | - | -
r_1222_2_complex_formation | KLMA_50118_folding [cell envelope] -> r 1222 2 complex [cytoplasm] | several | - | - | -
r_1232_2_complex_formation | KLMA_50118_folding [cell envelope] -> r 1232 2 complex [cytoplasm] | several | - | - | -
r_1234_2_complex_formation | KLMA_50118_folding [cell envelope] -> r 1234 2 complex [cytoplasm] | several | - | - | -
r_1236_2_complex_formation | KLMA_50118_folding [cell envelope] -> r 1236 2 complex [cytoplasm] | several | - | - | -
r_1240_2_complex_formation | KLMA_50118_folding [cell envelope] -> r 1240 2 complex [cytoplasm] | several | - | - | -
r_1248_4_complex_formation | KLMA_50118_folding [cell envelope] -> r 1248 4 complex [cytoplasm] | several | - | - | -
r_1260_4_complex_formation | KLMA_50118_folding [cell envelope] -> r 1260 4 complex [cytoplasm] | several | - | - | -
r_1276_2_complex_formation | KLMA_50118_folding [cell envelope] -> r 1276 2 complex [cytoplasm] | several | - | - | -
r_1277_2_complex_formation | KLMA_50118_folding [cell envelope] -> r 1277 2 complex [cytoplasm] | several | - | - | -
r_1278_2_complex_formation | KLMA_50118_folding [cell envelope] -> r 1278 2 complex [cytoplasm] | several | - | - | -
r_1288_2_complex_formation | KLMA_50118_folding [cell envelope] -> r 1288 2 complex [cytoplasm] | several | - | - | -
r_1307_2_complex_formation | KLMA_50118_folding [cell envelope] -> r 1307 2 complex [cytoplasm] | several | - | - | -
r_1308_2_complex_formation | KLMA_50118_folding [cell envelope] -> r 1308 2 complex [cytoplasm] | several | - | - | -
KLMA_50121 Signal peptidase | H2O [cytoplasm] + KLMA 50121 translocate 3 [cytoplasm] -> KLMA_50121 [endoplasmic reticulum] + KLMA_50121_sp [endoplasmic reticulum] | several | - | - | -
KLMA_50121_OG_EROG_Pmt2p_Pmt5p_Pmt1p_Pmt6p_Pmt4p_Pmt3p_complex ER O-glycosylation | dolichyl D-mannosyl phosphate [endoplasmic reticulum] + KLMA_50121 [endoplasmic reticulum] -> dolichyl phosphate[endoplasmic reticulum] + KLMA_50121_OG_M1 [endoplasmic reticulum] | several | - | - | -
KLMA_50121_OG_M1_ERNG_NG_OSTC_complex ER N-glycosylation | 2 Glucose(3)Mannose(9)GlucoseNAc(2)-PP-dolichol [endoplasmic reticulum] + KLMA_50121_OG_M1 [endoplasmic reticulum] -> 2 dolichyl phosphate[endoplasmic reticulum] + KLMA_50121_OG_M1_G3M9 [endoplasmic reticulum] | several | - | - | -
KLMA_50121_export sp to cytosol | KLMA_50121_sp [endoplasmic reticulum] -> KLMA 50121 sp [cytoplasm] | several | - | - | -
KLMA_50121_OG_M1_M9_Survaliancecplx formation of misfoled protein_Yos9p_Hrd1p_Hrd3p | 8 Ubiquitin for Transfer [cytoplasm] + KLMA_50121_OG_M1_M9_misf_G5 [endoplasmic reticulum] -> 8 Ubiquitin [cytoplasm] + KLMA 50121 OG M1 M9 misf G6 [cytoplasm] | several | - | - | -
KLMA 50121 OG M1 M9 ERAD sec Dsk2p Rad23p Png1p Uba1p complex | KLMA 50121 OG M1 M9 misf G6 [cytoplasm] -> 4 N-acetyl-alpha-D-glucosamine 1-phosphate [cytoplasm] + 15 D-mannose [endoplasmic reticulum] + KLMA 50121 misfolding [cytoplasm] | several | - | - | -
KLMA 50121 OG M1 M8 GNG M3GNA4G2S2 GOG G2 mature LDSV Arf1p Sec3p Sec5p Sec6p Sec8p Sec10p Sec15p Exo70p Exo84p Sec4p Chc1p Clc1p | H2O [cytoplasm] + GTP [cytoplasm] + KLMA 50121 OG M1 M8 GNG M3GNA4G2S2 GOG G2 mature[Golgi] [Golgi] -> H+ [cytoplasm] + phosphate [cytoplasm] + GDP [cytoplasm] + KLMA_50121_folding [cell envelope] | several | - | - | -
r_1310_7_fwd_complex_formation | KLMA_50121_folding [cell envelope] -> r 1310 7 fwd complex [cytoplasm] | several | - | - | -
r_1310_7_rvs_complex_formation | KLMA_50121_folding [cell envelope] -> r 1310 7 rvs complex [cytoplasm] | several | - | - | -
r_1360_7_fwd_complex_formation | KLMA_50121_folding [cell envelope] -> r 1360 7 fwd complex [cytoplasm] | several | - | - | -
r_1360_7_rvs_complex_formation | KLMA_50121_folding [cell envelope] -> r 1360 7 rvs complex [cytoplasm] | several | - | - | -
r_1478_16_fwd_complex_formation | KLMA_50121_folding [cell envelope] -> r 1478 16 fwd complex [cytoplasm] | several | - | - | -
r_1478_16_rvs_complex_formation | KLMA_50121_folding [cell envelope] -> r 1478 16 rvs complex [cytoplasm] | several | - | - | -
KLMA_50139_Post_translation_PSTA_sec_BIP_NEFS_complex | 15 ATP [cytoplasm] + 15 H2O [cytoplasm] + KLMA 50139 translocate 3 [cytoplasm] -> 15 H+ [cytoplasm] + 15 ADP [cytoplasm] + 15 phosphate [cytoplasm] + KLMA_50139 [endoplasmic reticulum] | several | - | - | -
KLMA_50139_Survaliancecplx formation of misfoled protein_Yos9p_Hrd1p_Hrd3p | 8 Ubiquitin for Transfer [cytoplasm] + KLMA_50139_misf_G5 [endoplasmic reticulum] -> 8 Ubiquitin [cytoplasm] + KLMA 50139 misf G6 [cytoplasm] | several | - | - | -
KLMA 50139 mature LDSV Arf1p Sec3p Sec5p Sec6p Sec8p Sec10p Sec15p Exo70p Exo84p Sec4p Chc1p Clc1p | H2O [cytoplasm] + GTP [cytoplasm] + KLMA 50139 mature[Golgi] [Golgi] -> H+ [cytoplasm] + phosphate [cytoplasm] + GDP [cytoplasm] + KLMA_50139_folding [cell envelope] | several | - | - | -
r_1414_9_fwd_complex_formation | KLMA_50139_folding [cell envelope] -> r 1414 9 fwd complex [cytoplasm] | several | - | - | -
r_1414_9_rvs_complex_formation | KLMA_50139_folding [cell envelope] -> r 1414 9 rvs complex [cytoplasm] | several | - | - | -
r_1415_21_fwd_complex_formation | KLMA_50139_folding [cell envelope] -> r 1415 21 fwd complex [cytoplasm] | several | - | - | -
r_1415_21_rvs_complex_formation | KLMA_50139_folding [cell envelope] -> r 1415 21 rvs complex [cytoplasm] | several | - | - | -
r_1425_23_fwd_complex_formation | KLMA_50139_folding [cell envelope] -> r 1425 23 fwd complex [cytoplasm] | several | - | - | -
r_1425_23_rvs_complex_formation | KLMA_50139_folding [cell envelope] -> r 1425 23 rvs complex [cytoplasm] | several | - | - | -
r_1435_21_fwd_complex_formation | KLMA_50139_folding [cell envelope] -> r 1435 21 fwd complex [cytoplasm] | several | - | - | -
r_1435_21_rvs_complex_formation | KLMA_50139_folding [cell envelope] -> r 1435 21 rvs complex [cytoplasm] | several | - | - | -
r_1436_21_fwd_complex_formation | KLMA_50139_folding [cell envelope] -> r 1436 21 fwd complex [cytoplasm] | several | - | - | -
r_1436_21_rvs_complex_formation | KLMA_50139_folding [cell envelope] -> r 1436 21 rvs complex [cytoplasm] | several | - | - | -
r_1441_21_fwd_complex_formation | KLMA_50139_folding [cell envelope] -> r 1441 21 fwd complex [cytoplasm] | several | - | - | -
r_1441_21_rvs_complex_formation | KLMA_50139_folding [cell envelope] -> r 1441 21 rvs complex [cytoplasm] | several | - | - | -
r_1447_10_fwd_complex_formation | KLMA_50139_folding [cell envelope] -> r 1447 10 fwd complex [cytoplasm] | several | - | - | -
r_1447_10_rvs_complex_formation | KLMA_50139_folding [cell envelope] -> r 1447 10 rvs complex [cytoplasm] | several | - | - | -
r_1452_25_fwd_complex_formation | KLMA_50139_folding [cell envelope] -> r 1452 25 fwd complex [cytoplasm] | several | - | - | -
r_1452_25_rvs_complex_formation | KLMA_50139_folding [cell envelope] -> r 1452 25 rvs complex [cytoplasm] | several | - | - | -
r_1453_23_fwd_complex_formation | KLMA_50139_folding [cell envelope] -> r 1453 23 fwd complex [cytoplasm] | several | - | - | -
r_1453_23_rvs_complex_formation | KLMA_50139_folding [cell envelope] -> r 1453 23 rvs complex [cytoplasm] | several | - | - | -
r_1455_21_fwd_complex_formation | KLMA_50139_folding [cell envelope] -> r 1455 21 fwd complex [cytoplasm] | several | - | - | -
r_1455_21_rvs_complex_formation | KLMA_50139_folding [cell envelope] -> r 1455 21 rvs complex [cytoplasm] | several | - | - | -
r_1457_19_fwd_complex_formation | KLMA_50139_folding [cell envelope] -> r 1457 19 fwd complex [cytoplasm] | several | - | - | -
r_1457_19_rvs_complex_formation | KLMA_50139_folding [cell envelope] -> r 1457 19 rvs complex [cytoplasm] | several | - | - | -
r_1458_24_fwd_complex_formation | KLMA_50139_folding [cell envelope] -> r 1458 24 fwd complex [cytoplasm] | several | - | - | -
r_1458_24_rvs_complex_formation | KLMA_50139_folding [cell envelope] -> r 1458 24 rvs complex [cytoplasm] | several | - | - | -
r_1459_24_fwd_complex_formation | KLMA_50139_folding [cell envelope] -> r 1459 24 fwd complex [cytoplasm] | several | - | - | -
r_1459_24_rvs_complex_formation | KLMA_50139_folding [cell envelope] -> r 1459 24 rvs complex [cytoplasm] | several | - | - | -
r_1460_29_fwd_complex_formation | KLMA_50139_folding [cell envelope] -> r 1460 29 fwd complex [cytoplasm] | several | - | - | -
r_1460_29_rvs_complex_formation | KLMA_50139_folding [cell envelope] -> r 1460 29 rvs complex [cytoplasm] | several | - | - | -
r_1464_30_fwd_complex_formation | KLMA_50139_folding [cell envelope] -> r 1464 30 fwd complex [cytoplasm] | several | - | - | -
r_1464_30_rvs_complex_formation | KLMA_50139_folding [cell envelope] -> r 1464 30 rvs complex [cytoplasm] | several | - | - | -
r_1465_23_fwd_complex_formation | KLMA_50139_folding [cell envelope] -> r 1465 23 fwd complex [cytoplasm] | several | - | - | -
r_1465_23_rvs_complex_formation | KLMA_50139_folding [cell envelope] -> r 1465 23 rvs complex [cytoplasm] | several | - | - | -
r_1467_22_fwd_complex_formation | KLMA_50139_folding [cell envelope] -> r 1467 22 fwd complex [cytoplasm] | several | - | - | -
r_1467_22_rvs_complex_formation | KLMA_50139_folding [cell envelope] -> r 1467 22 rvs complex [cytoplasm] | several | - | - | -
r_1468_23_fwd_complex_formation | KLMA_50139_folding [cell envelope] -> r 1468 23 fwd complex [cytoplasm] | several | - | - | -
r_1468_23_rvs_complex_formation | KLMA_50139_folding [cell envelope] -> r 1468 23 rvs complex [cytoplasm] | several | - | - | -
r_1469_23_fwd_complex_formation | KLMA_50139_folding [cell envelope] -> r 1469 23 fwd complex [cytoplasm] | several | - | - | -
r_1469_23_rvs_complex_formation | KLMA_50139_folding [cell envelope] -> r 1469 23 rvs complex [cytoplasm] | several | - | - | -
r_1471_24_fwd_complex_formation | KLMA_50139_folding [cell envelope] -> r 1471 24 fwd complex [cytoplasm] | several | - | - | -
r_1471_24_rvs_complex_formation | KLMA_50139_folding [cell envelope] -> r 1471 24 rvs complex [cytoplasm] | several | - | - | -
r_1472_24_fwd_complex_formation | KLMA_50139_folding [cell envelope] -> r 1472 24 fwd complex [cytoplasm] | several | - | - | -
r_1472_24_rvs_complex_formation | KLMA_50139_folding [cell envelope] -> r 1472 24 rvs complex [cytoplasm] | several | - | - | -
r_1473_24_fwd_complex_formation | KLMA_50139_folding [cell envelope] -> r 1473 24 fwd complex [cytoplasm] | several | - | - | -
r_1473_24_rvs_complex_formation | KLMA_50139_folding [cell envelope] -> r 1473 24 rvs complex [cytoplasm] | several | - | - | -
r_1474_24_fwd_complex_formation | KLMA_50139_folding [cell envelope] -> r 1474 24 fwd complex [cytoplasm] | several | - | - | -
r_1474_24_rvs_complex_formation | KLMA_50139_folding [cell envelope] -> r 1474 24 rvs complex [cytoplasm] | several | - | - | -
r_1475_23_fwd_complex_formation | KLMA_50139_folding [cell envelope] -> r 1475 23 fwd complex [cytoplasm] | several | - | - | -
r_1475_23_rvs_complex_formation | KLMA_50139_folding [cell envelope] -> r 1475 23 rvs complex [cytoplasm] | several | - | - | -
r_1476_2_fwd_complex_formation | KLMA_50139_folding [cell envelope] -> r 1476 2 fwd complex [cytoplasm] | several | - | - | -
r_1476_2_rvs_complex_formation | KLMA_50139_folding [cell envelope] -> r 1476 2 rvs complex [cytoplasm] | several | - | - | -
KLMA_50144_Post_translation_PSTA_sec_BIP_NEFS_complex | 6 ATP [cytoplasm] + 6 H2O [cytoplasm] + KLMA 50144 translocate 3 [cytoplasm] -> 6 H+ [cytoplasm] + 6 ADP [cytoplasm] + 6 phosphate [cytoplasm] + KLMA_50144 [endoplasmic reticulum] | several | - | - | -
KLMA_50144_Survaliancecplx formation of misfoled protein_Yos9p_Hrd1p_Hrd3p | 8 Ubiquitin for Transfer [cytoplasm] + KLMA_50144_misf_G5 [endoplasmic reticulum] -> 8 Ubiquitin [cytoplasm] + KLMA 50144 misf G6 [cytoplasm] | several | - | - | -
KLMA 50144 mature GLER COPI formation Arf1p Gea1p Gea2p Rer1p Erd2p Cop1p Sec26p Sec27p Sec21p Ret2p Sec28p Ret3p | 2 H2O [cytoplasm] + 2 GTP [cytoplasm] + KLMA 50144 mature[Golgi] [Golgi] -> 2 H+ [cytoplasm] + 2 phosphate [cytoplasm] + 2 GDP [cytoplasm] + KLMA 50144 mature COPI G1 [cytoplasm] | several | - | - | -
KLMA 50144 mature GLER COPI uncoating and fission Rer1p Ret2p Cop1p Sec27p Sec21p Bet1p | KLMA 50144 mature COPI G1 [cytoplasm] -> KLMA_50144_mature [endoplasmic reticulum] | several | - | - | -
KLMA_50177 Signal peptidase | H2O [cytoplasm] + KLMA 50177 translocate 3 [cytoplasm] -> KLMA_50177 [endoplasmic reticulum] + KLMA_50177_sp [endoplasmic reticulum] | several | - | - | -
KLMA_50177_ERNG_NG_OSTC_complex ER N-glycosylation | 14 Glucose(3)Mannose(9)GlucoseNAc(2)-PP-dolichol [endoplasmic reticulum] + KLMA_50177 [endoplasmic reticulum] -> 14 dolichyl phosphate[endoplasmic reticulum] + KLMA_50177_G3M9 [endoplasmic reticulum] | several | - | - | -
KLMA_50177_export sp to cytosol | KLMA_50177_sp [endoplasmic reticulum] -> KLMA 50177 sp [cytoplasm] | several | - | - | -
KLMA 50177 M9 ERADM sec Sbh1p Sss1p Ssh1p Cdc48p Ubx2p Ufd1p Npl4p complex | 8 Ubiquitin for Transfer [cytoplasm] + KLMA_50177_M9_misf_G5 [endoplasmic reticulum] -> 8 Ubiquitin [cytoplasm] + KLMA 50177 M9 misf G6 [cytoplasm] | several | - | - | -
KLMA 50177 M9 ERAD sec Dsk2p Rad23p Png1p Uba1p complex | KLMA 50177 M9 misf G6 [cytoplasm] -> 28 N-acetyl-alpha-D-glucosamine 1-phosphate [cytoplasm] + 98 D-mannose [endoplasmic reticulum] + KLMA 50177 misfolding [cytoplasm] | several | - | - | -
KLMA 50177 M8 GNG M3GNA4G2S2 mature GLER COPI formation Arf1p Gea1p Gea2p Rer1p Erd2p Cop1p Sec26p Sec27p Sec21p Ret2p Sec28p Ret3p | 2 H2O [cytoplasm] + 2 GTP [cytoplasm] + KLMA 50177 M8 GNG M3GNA4G2S2 mature[Golgi] [Golgi] -> 2 H+ [cytoplasm] + 2 phosphate [cytoplasm] + 2 GDP [cytoplasm] + KLMA 50177 M8 GNG M3GNA4G2S2 mature COPI G1 [cytoplasm] | several | - | - | -
KLMA 50177 M8 GNG M3GNA4G2S2 mature GLER COPI uncoating and fission Rer1p Ret2p Cop1p Sec27p Sec21p Bet1p | KLMA 50177 M8 GNG M3GNA4G2S2 mature COPI G1 [cytoplasm] -> KLMA_50177_mature [endoplasmic reticulum] | several | - | - | -
KLMA_50177_M8_GNG_M3GNA4G2S2_mature_GLER3_final demand | KLMA_50177_mature [endoplasmic reticulum] -> KLMA_50177_folding [endoplasmic reticulum membrane] | several | - | - | -
r_0377_1_complex_formation | KLMA_50177_folding [endoplasmic reticulum membrane] -> r 0377 1 complex [cytoplasm] | several | - | - | -
r_0379_1_complex_formation | KLMA_50177_folding [endoplasmic reticulum membrane] -> r 0379 1 complex [cytoplasm] | several | - | - | -
r_0380_1_complex_formation | KLMA_50177_folding [endoplasmic reticulum membrane] -> r 0380 1 complex [cytoplasm] | several | - | - | -
r_1200_1_complex_formation | KLMA_50177_folding [endoplasmic reticulum membrane] -> r 1200 1 complex [cytoplasm] | several | - | - | -
KLMA_50192 Signal peptidase | H2O [cytoplasm] + KLMA 50192 translocate 3 [cytoplasm] -> KLMA_50192 [endoplasmic reticulum] + KLMA_50192_sp [endoplasmic reticulum] | several | - | - | -
KLMA_50192_export sp to cytosol | KLMA_50192_sp [endoplasmic reticulum] -> KLMA 50192 sp [cytoplasm] | several | - | - | -
KLMA_50192_Survaliancecplx formation of misfoled protein_Yos9p_Hrd1p_Hrd3p | 8 Ubiquitin for Transfer [cytoplasm] + KLMA_50192_misf_G5 [endoplasmic reticulum] -> 8 Ubiquitin [cytoplasm] + KLMA 50192 misf G6 [cytoplasm] | several | - | - | -
KLMA 50192 mature LDSV Arf1p Sec3p Sec5p Sec6p Sec8p Sec10p Sec15p Exo70p Exo84p Sec4p Chc1p Clc1p | H2O [cytoplasm] + GTP [cytoplasm] + KLMA 50192 mature[Golgi] [Golgi] -> H+ [cytoplasm] + phosphate [cytoplasm] + GDP [cytoplasm] + KLMA_50192_folding [cell envelope] | several | - | - | -
r_0867_complex_formation | KLMA_50192_folding [cell envelope] -> r 0867 complex [cytoplasm] | several | - | - | -
KLMA_50195_Post_translation_PSTA_sec_BIP_NEFS_complex | 6 ATP [cytoplasm] + 6 H2O [cytoplasm] + KLMA 50195 translocate 3 [cytoplasm] -> 6 H+ [cytoplasm] + 6 ADP [cytoplasm] + 6 phosphate [cytoplasm] + KLMA_50195 [endoplasmic reticulum] | several | - | - | -
KLMA_50195_Survaliancecplx formation of misfoled protein_Yos9p_Hrd1p_Hrd3p | 8 Ubiquitin for Transfer [cytoplasm] + KLMA_50195_misf_G5 [endoplasmic reticulum] -> 8 Ubiquitin [cytoplasm] + KLMA 50195 misf G6 [cytoplasm] | several | - | - | -
KLMA 50195 mature LDSV Arf1p Sec3p Sec5p Sec6p Sec8p Sec10p Sec15p Exo70p Exo84p Sec4p Chc1p Clc1p | H2O [cytoplasm] + GTP [cytoplasm] + KLMA 50195 mature[Golgi] [Golgi] -> H+ [cytoplasm] + phosphate [cytoplasm] + GDP [cytoplasm] + KLMA_50195_folding [cell envelope] | several | - | - | -
r_1223_16_complex_formation | KLMA_50195_folding [cell envelope] -> r 1223 16 complex [cytoplasm] | several | - | - | -
r_1225_16_complex_formation | KLMA_50195_folding [cell envelope] -> r 1225 16 complex [cytoplasm] | several | - | - | -
r_1227_15_complex_formation | KLMA_50195_folding [cell envelope] -> r 1227 15 complex [cytoplasm] | several | - | - | -
r_1229_15_complex_formation | KLMA_50195_folding [cell envelope] -> r 1229 15 complex [cytoplasm] | several | - | - | -
r_1231_15_complex_formation | KLMA_50195_folding [cell envelope] -> r 1231 15 complex [cytoplasm] | several | - | - | -
r_1280_15_complex_formation | KLMA_50195_folding [cell envelope] -> r 1280 15 complex [cytoplasm] | several | - | - | -
r_1287_15_complex_formation | KLMA_50195_folding [cell envelope] -> r 1287 15 complex [cytoplasm] | several | - | - | -
r_1290_15_complex_formation | KLMA_50195_folding [cell envelope] -> r 1290 15 complex [cytoplasm] | several | - | - | -
r_1300_14_complex_formation | KLMA_50195_folding [cell envelope] -> r 1300 14 complex [cytoplasm] | several | - | - | -
r_1302_15_complex_formation | KLMA_50195_folding [cell envelope] -> r 1302 15 complex [cytoplasm] | several | - | - | -
KLMA_50197_Post_translation_PSTA_sec_BIP_NEFS_complex | 47 ATP [cytoplasm] + 47 H2O [cytoplasm] + KLMA 50197 translocate 3 [cytoplasm] -> 47 H+ [cytoplasm] + 47 ADP [cytoplasm] + 47 phosphate [cytoplasm] + KLMA_50197 [endoplasmic reticulum] | several | - | - | -
KLMA_50197_Survaliancecplx formation of misfoled protein_Yos9p_Hrd1p_Hrd3p | 8 Ubiquitin for Transfer [cytoplasm] + KLMA_50197_misf_G5 [endoplasmic reticulum] -> 8 Ubiquitin [cytoplasm] + KLMA 50197 misf G6 [cytoplasm] | several | - | - | -
KLMA 50197 mature LDSV Arf1p Sec3p Sec5p Sec6p Sec8p Sec10p Sec15p Exo70p Exo84p Sec4p Chc1p Clc1p | H2O [cytoplasm] + GTP [cytoplasm] + KLMA 50197 mature[Golgi] [Golgi] -> H+ [cytoplasm] + phosphate [cytoplasm] + GDP [cytoplasm] + KLMA_50197_folding [cell envelope] | several | - | - | -
r_0112_1_fwd_complex_formation | KLMA_50197_folding [cell envelope] -> r 0112 1 fwd complex [cytoplasm] | several | - | - | -
r_0112_1_rvs_complex_formation | KLMA_50197_folding [cell envelope] -> r 0112 1 rvs complex [cytoplasm] | several | - | - | -
Importing KLMA_50231 into m | KLMA 50231 peptide [cytoplasm] -> KLMA 50231 peptide [mitochondrion] | several | - | - | -
export KLMA_50231 subunit from m | KLMA 50231 subunit [mitochondrion] -> KLMA 50231 subunit [cytoplasm] | several | - | - | -
KLMA_50232_Post_translation_PSTA_sec_BIP_NEFS_complex | 15 ATP [cytoplasm] + 15 H2O [cytoplasm] + KLMA 50232 translocate 3 [cytoplasm] -> 15 H+ [cytoplasm] + 15 ADP [cytoplasm] + 15 phosphate [cytoplasm] + KLMA_50232 [endoplasmic reticulum] | several | - | - | -
KLMA_50232_Survaliancecplx formation of misfoled protein_Yos9p_Hrd1p_Hrd3p | 8 Ubiquitin for Transfer [cytoplasm] + KLMA_50232_misf_G5 [endoplasmic reticulum] -> 8 Ubiquitin [cytoplasm] + KLMA 50232 misf G6 [cytoplasm] | several | - | - | -
KLMA 50232 mature LDSV Arf1p Sec3p Sec5p Sec6p Sec8p Sec10p Sec15p Exo70p Exo84p Sec4p Chc1p Clc1p | H2O [cytoplasm] + GTP [cytoplasm] + KLMA 50232 mature[Golgi] [Golgi] -> H+ [cytoplasm] + phosphate [cytoplasm] + GDP [cytoplasm] + KLMA_50232_folding [cell envelope] | several | - | - | -
r_1318_22_complex_formation | KLMA_50232_folding [cell envelope] -> r 1318 22 complex [cytoplasm] | several | - | - | -
r_1319_22_fwd_complex_formation | KLMA_50232_folding [cell envelope] -> r 1319 22 fwd complex [cytoplasm] | several | - | - | -
r_1319_22_rvs_complex_formation | KLMA_50232_folding [cell envelope] -> r 1319 22 rvs complex [cytoplasm] | several | - | - | -
r_1322_12_complex_formation | KLMA_50232_folding [cell envelope] -> r 1322 12 complex [cytoplasm] | several | - | - | -
r_1327_22_complex_formation | KLMA_50232_folding [cell envelope] -> r 1327 22 complex [cytoplasm] | several | - | - | -
r_1330_22_complex_formation | KLMA_50232_folding [cell envelope] -> r 1330 22 complex [cytoplasm] | several | - | - | -
r_1332_17_complex_formation | KLMA_50232_folding [cell envelope] -> r 1332 17 complex [cytoplasm] | several | - | - | -
r_1340_13_complex_formation | KLMA_50232_folding [cell envelope] -> r 1340 13 complex [cytoplasm] | several | - | - | -
r_1342_22_complex_formation | KLMA_50232_folding [cell envelope] -> r 1342 22 complex [cytoplasm] | several | - | - | -
r_1345_16_complex_formation | KLMA_50232_folding [cell envelope] -> r 1345 16 complex [cytoplasm] | several | - | - | -
r_1346_6_fwd_complex_formation | KLMA_50232_folding [cell envelope] -> r 1346 6 fwd complex [cytoplasm] | several | - | - | -
r_1346_6_rvs_complex_formation | KLMA_50232_folding [cell envelope] -> r 1346 6 rvs complex [cytoplasm] | several | - | - | -
r_1354_23_complex_formation | KLMA_50232_folding [cell envelope] -> r 1354 23 complex [cytoplasm] | several | - | - | -
r_1356_21_complex_formation | KLMA_50232_folding [cell envelope] -> r 1356 21 complex [cytoplasm] | several | - | - | -
r_1357_24_complex_formation | KLMA_50232_folding [cell envelope] -> r 1357 24 complex [cytoplasm] | several | - | - | -
r_1359_12_complex_formation | KLMA_50232_folding [cell envelope] -> r 1359 12 complex [cytoplasm] | several | - | - | -
r_1361_23_complex_formation | KLMA_50232_folding [cell envelope] -> r 1361 23 complex [cytoplasm] | several | - | - | -
r_1362_15_complex_formation | KLMA_50232_folding [cell envelope] -> r 1362 15 complex [cytoplasm] | several | - | - | -
r_1363_24_complex_formation | KLMA_50232_folding [cell envelope] -> r 1363 24 complex [cytoplasm] | several | - | - | -
r_1364_22_complex_formation | KLMA_50232_folding [cell envelope] -> r 1364 22 complex [cytoplasm] | several | - | - | -
r_1365_26_complex_formation | KLMA_50232_folding [cell envelope] -> r 1365 26 complex [cytoplasm] | several | - | - | -
r_1367_24_complex_formation | KLMA_50232_folding [cell envelope] -> r 1367 24 complex [cytoplasm] | several | - | - | -
r_1368_22_complex_formation | KLMA_50232_folding [cell envelope] -> r 1368 22 complex [cytoplasm] | several | - | - | -
r_1369_23_complex_formation | KLMA_50232_folding [cell envelope] -> r 1369 23 complex [cytoplasm] | several | - | - | -
r_1370_13_complex_formation | KLMA_50232_folding [cell envelope] -> r 1370 13 complex [cytoplasm] | several | - | - | -
r_1371_23_complex_formation | KLMA_50232_folding [cell envelope] -> r 1371 23 complex [cytoplasm] | several | - | - | -
r_1373_23_complex_formation | KLMA_50232_folding [cell envelope] -> r 1373 23 complex [cytoplasm] | several | - | - | -
r_1374_22_complex_formation | KLMA_50232_folding [cell envelope] -> r 1374 22 complex [cytoplasm] | several | - | - | -
r_1375_23_complex_formation | KLMA_50232_folding [cell envelope] -> r 1375 23 complex [cytoplasm] | several | - | - | -
r_1376_22_complex_formation | KLMA_50232_folding [cell envelope] -> r 1376 22 complex [cytoplasm] | several | - | - | -
r_1377_24_complex_formation | KLMA_50232_folding [cell envelope] -> r 1377 24 complex [cytoplasm] | several | - | - | -
r_1378_24_complex_formation | KLMA_50232_folding [cell envelope] -> r 1378 24 complex [cytoplasm] | several | - | - | -
r_1379_23_complex_formation | KLMA_50232_folding [cell envelope] -> r 1379 23 complex [cytoplasm] | several | - | - | -
r_1391_complex_formation | KLMA_50232_folding [cell envelope] -> r 1391 complex [cytoplasm] | several | - | - | -
r_1401_22_complex_formation | KLMA_50232_folding [cell envelope] -> r 1401 22 complex [cytoplasm] | several | - | - | -
r_1402_22_complex_formation | KLMA_50232_folding [cell envelope] -> r 1402 22 complex [cytoplasm] | several | - | - | -

Subsystem: Transport